One subsystem of AGORA 1.03 Methyloversatilis universalis FAM5, a genome-scale metabolic model of Methyloversatilis universalis FAM5: 34 reactions and 24 genes.

reaction | equation | compartment | EC | gene rule | PMID
R07384 | CMP + 2 H+ + Plasmenylethanolamine ⇌ 1-Alkenyl-2-acylglycerol + CDP-ethanolamine(1-) | cytosol | - | g.3.peg.888 | -
Ethanolamine ammonia-lyase | Ethanolamine → acetaldehyde + Ammonium | cytosol | 4.3.1.7 | ((g.3.peg.1573)) or ((g.3.peg.1319)) or ((g.3.peg.325)) | -
glucosamine-1-phosphate N-acetyltransferase | Acetyl-CoA + D-Glucosamine 1-phosphate → N-Acetyl-D-glucosamine 1-phosphate + CoA + H+ | cytosol | 2.3.1.157, 2.3.1.4 | 1000565.3.peg.1815 | -
glutamine synthetase (uaaAgld) | ATP + Ammonium + Undecaprenyl-diphospho-N-acetylmuramoyl-(N-acetylglucosamine)-L-alanyl-D-glutamyl-L-lysyl-D-alanyl-D-alanine → ADP + H+ + phosphate + Undecaprenyl-diphospho-N-acetylmuramoyl-(N-acetylglucosamine)-L-alanyl-D-glutaminyl-L-lysyl-D-alanyl-D-alanine | cytosol | 6.3.1.2 | g.3.peg.3219 or g.3.peg.2724 | -
Hexadecanoyl(palmitoyl)-glycerol-3-phosphate O-acyltransferase | Glycerol 3-phosphate + fa6coa,Iso-C16:0 CoA Isohexadecanoyl-CoA ⇌ 1-hexadecanoyl-sn-glycerol 3-phosphate + CoA | cytosol | - | (g.3.peg.3667) and (g.3.peg.1944) | -
phosphoglucosamine mutase | D-Glucosamine 1-phosphate ⇌ D-Glucosamine 6-phosphate | cytosol | 5.4.2.10 | 1000565.3.peg.1437 or 1000565.3.peg.335 | -
Stearoyl-glycerol-3-phosphate O-acyltransferase | Glycerol 3-phosphate + Stearoyl-CoA (n-C18:0CoA) → 1-octadecanoyl-sn-glycerol 3-phosphate + CoA | cytosol | - | (g.3.peg.1944) and (g.3.peg.3667) | -
Tetradecanoyl-CoA(myristoyl)-glycerol-3-phosphate O-acyltransferase | Glycerol 3-phosphate + Tetradecanoyl-CoA (n-C14:0CoA) ⇌ 1-tetradecanoyl-sn-glycerol 3-phosphate + CoA | cytosol | - | (g.3.peg.3667) and (g.3.peg.1944) | -
DTDP-4-Dehydrorhamnose 3, 5-Epimerase | dTDP-4-dehydro-6-deoxy-alpha-D-glucose(2-) → dTDP-4-dehydro-6-deoxy-L-mannose(2-) | cytosol | 5.1.3.13 | g.3.peg.997 | -
myristoyl-lipoteichoic acid synthesis (n=24), linked, N-acetylglucosamine substituted | Myristoyllipoteichoic acid (n=24), linked, unsubstituted + 24 UDP-N-acetyl-alpha-D-glucosamine(2-) ⇌ 24 H+ + Myristoyllipoteichoic acid (n=24), linked, N-acetyl-D-glucosamine + 24 UDP | cytosol | - | g.3.peg.2195 | -
palmitoyl-lipoteichoic acid synthesis (n=24), linked, N-acetylglucosamine substituted | Palmitoyllipoteichoic acid (n=24), linked, unsubstituted + 24 UDP-N-acetyl-alpha-D-glucosamine(2-) ⇌ 24 H+ + Palmitoyllipoteichoic acid (n=24), linked, N-acetyl-D-glucosamine + 24 UDP | cytosol | - | g.3.peg.2195 | -
stearoyl-lipoteichoic acid synthesis (n=24), linked, N-acetylglucosamine substituted | Stearoyllipoteichoic acid (n=24), linked, unsubstituted + 24 UDP-N-acetyl-alpha-D-glucosamine(2-) ⇌ 24 H+ + Stearoyllipoteichoic acid (n=24), linked, N-acetyl-D-glucosamine + 24 UDP | cytosol | - | g.3.peg.2195 | -
anteisopentadecanoyl-lipoteichoic acid synthesis (n=24), linked, N-acetylglucosamine substituted | Anteisopentadecanoyllipoteichoic acid (n=24), linked, unsubstituted + 24 UDP-N-acetyl-alpha-D-glucosamine(2-) ⇌ Anteisopentadecanoyllipoteichoic acid (n=24), linked, N-acetyl-D-glucosamine + 24 H+ + 24 UDP | cytosol | - | g.3.peg.2195 | -
anteisoheptadecanoyl-lipoteichoic acid synthesis (n=24), linked, N-acetylglucosamine substituted | Anteisoheptadecanoyllipoteichoic acid (n=24), linked, unsubstituted + 24 UDP-N-acetyl-alpha-D-glucosamine(2-) ⇌ Anteisoheptadecanoyllipoteichoic acid (n=24), linked, N-acetyl-D-glucosamine + 24 H+ + 24 UDP | cytosol | - | g.3.peg.2195 | -
isotetradecanoyl-lipoteichoic acid synthesis (n=24), linked, N-acetylglucosamine substituted | Isotetradecanoyllipoteichoic acid (n=24), linked, unsubstituted + 24 UDP-N-acetyl-alpha-D-glucosamine(2-) ⇌ 24 H+ + Isotetradecanoyllipoteichoic acid (n=24), linked, N-acetyl-D-glucosamine + 24 UDP | cytosol | - | g.3.peg.2195 | -
isopentadecanoyl-lipoteichoic acid synthesis (n=24), linked, N-acetylglucosamine substituted | Isopentadecanoyllipoteichoic acid (n=24), linked, unsubstituted + 24 UDP-N-acetyl-alpha-D-glucosamine(2-) ⇌ 24 H+ + Isopentadecanoyllipoteichoic acid (n=24), linked, N-acetyl-D-glucosamine + 24 UDP | cytosol | - | g.3.peg.2195 | -
isohexadecanoyl-lipoteichoic acid synthesis (n=24), linked, N-acetylglucosamine substituted | Isohexadecanoyllipoteichoic acid (n=24), linked, unsubstituted + 24 UDP-N-acetyl-alpha-D-glucosamine(2-) ⇌ 24 H+ + Isohexadecanoyllipoteichoic acid (n=24), linked, N-acetyl-D-glucosamine + 24 UDP | cytosol | - | g.3.peg.2195 | -
isoheptadecanoyl-lipoteichoic acid synthesis (n=24), linked, N-acetylglucosamine substituted | Isoheptadecanoyllipoteichoic acid (n=24), linked, unsubstituted + 24 UDP-N-acetyl-alpha-D-glucosamine(2-) ⇌ 24 H+ + Isoheptadecanoyllipoteichoic acid (n=24), linked, N-acetyl-D-glucosamine + 24 UDP | cytosol | - | g.3.peg.2195 | -
UDP-N-acetylenolpyruvoylglucosamine reductase | H+ + NADPH + UDP-N-acetyl-3-O-(1-carboxyvinyl)-D-glucosamine → NADP+ + UDP-N-acetylmuramate | cytosol | 1.3.1.98 | g.3.peg.215 | -
UDP-N-acetylmuramoyl-L-alanine synthetase | L-alanine + ATP + UDP-N-acetylmuramate → ADP + H+ + phosphate + UDP-N-acetylmuramoyl-L-alanine | cytosol | 6.3.2.8 | g.3.peg.728 | -
UDP-N-acetylmuramoyl-L-alanyl-D-glutamate synthetase | ATP + D-Glutamate + UDP-N-acetylmuramoyl-L-alanine → ADP + H+ + phosphate + UDP-N-acetylmuramoyl-L-alanyl-D-glutamate | cytosol | 6.3.2.9 | g.3.peg.103 | -
UDP-N-acetylmuramoyl-L-alanyl-D-glutamyl-meso-2,6-diaminopimelate synthetase | meso-2,6-Diaminoheptanedioate + ATP + UDP-N-acetylmuramoyl-L-alanyl-D-glutamate → ADP + H+ + phosphate + UDP-N-acetylmuramoyl-L-alanyl-D-gamma-glutamyl-meso-2,6-diaminopimelate | cytosol | 6.3.2.13 | g.3.peg.246 | -
UDP-N-acetylmuramoyl-L-alanyl-D-glutamyl-meso-2,6-diaminopimeloyl-D-alanyl-D-alanine synthetase | D-Alanyl-D-alanine + ATP + UDP-N-acetylmuramoyl-L-alanyl-D-gamma-glutamyl-meso-2,6-diaminopimelate → ADP + H+ + phosphate + UDP-N-acetylmuramoyl-L-alanyl-D-glutamyl-meso-2,6-diaminopimeloyl-D-alanyl-D-alanine | cytosol | 6.3.2.10 | g.3.peg.821 | -
phospho-N-acetylmuramoyl-pentapeptide-transferase (meso-2,6-diaminopimelate) | Undecaprenyl phosphate + UDP-N-acetylmuramoyl-L-alanyl-D-glutamyl-meso-2,6-diaminopimeloyl-D-alanyl-D-alanine → Undecaprenyl-diphospho-N-acetylmuramoyl-L-alanyl-D-glutamyl-meso-2,6-diaminopimeloyl-D-alanyl-D-alanine + UMP | cytosol | 2.7.8.13 | g.3.peg.888 | -
UDP-N-acetylglucosamine-N-acetylmuramyl-(pentapeptide)pyrophosphoryl-undecaprenol N-acetylglucosamine transferase | UDP-N-acetyl-alpha-D-glucosamine(2-) + Undecaprenyl-diphospho-N-acetylmuramoyl-L-alanyl-D-glutamyl-meso-2,6-diaminopimeloyl-D-alanyl-D-alanine → H+ + Undecaprenyl-diphospho-N-acetylmuramoyl-(N-acetylglucosamine)-L-ala-D-glu-meso-2,6-diaminopimeloyl-D-ala-D-ala + UDP | cytosol | 2.4.1.227 | g.3.peg.343 | -
glutamine synthetase (uaagmda) | ATP + Ammonium + Undecaprenyl-diphospho-N-acetylmuramoyl-(N-acetylglucosamine)-L-ala-D-glu-meso-2,6-diaminopimeloyl-D-ala-D-ala → ADP + H+ + phosphate + Undecaprenyl-diphospho-N-acetylmuramoyl-(N-acetylglucosamine)-L-alanyl-D-glutaminyl-meso-2,6-diaminopimeloyl-D-alanyl-D-alanine | cytosol | 6.3.1.2 | g.3.peg.2724 or g.3.peg.3219 | -
Peptidoglycan subunit synthesis | Peptidoglycan polymer (n-1 subunits) + H+ + Undecaprenyl-diphospho-N-acetylmuramoyl-(N-acetylglucosamine)-L-ala-D-glu-meso-2,6-diaminopimeloyl-D-ala-D-ala → Peptidoglycan polymer (n subunits) + CO2 + Undecaprenyl diphosphate | cytosol | - | g.3.peg.818 or g.3.peg.2068 | -
undecaprenyl-diphosphatase | H2O + Undecaprenyl diphosphate → H+ + phosphate + Undecaprenyl phosphate | cytosol | - | g.3.peg.1073 | -
UDP-N-acetylglucosamine:undecaprenylphosphate N-acetylglucosamine -1-phosphate transferase | UDP-N-acetyl-alpha-D-glucosamine(2-) + Undecaprenyl phosphate → UMP + Undecaprenyl diphospho N-acetyl-glucosamine | cytosol | - | g.3.peg.2195 | -
phospho-N-acetylmuramoyl-pentapeptide-transferase (gamma-glutamate) | UDP-N-acetylmuramoyl-L-alanyl-gamma-D-glutamyl-L-lysyl-D-alanyl-D-alanine + Undecaprenyl phosphate → Undecaprenyl-diphospho-N-acetylmuramoyl-L-alanyl-gamma-D-glutamyl-L-lysyl-D-alanyl-D-alanine + UMP | cytosol | 2.7.8.13 | g.3.peg.888 | -
UDP-N-acetylglucosamine-N-acetylmuramyl-(pentapeptide)pyrophosphoryl-undecaprenol N-acetylglucosamine transferase | Undecaprenyl-diphospho-N-acetylmuramoyl-L-alanyl-gamma-D-glutamyl-L-lysyl-D-alanyl-D-alanine + UDP-N-acetyl-alpha-D-glucosamine(2-) → H+ + Undecaprenyl-diphospho-N-acetylmuramoyl-(N-acetylglucosamine)-L-alanyl-gamma-D-glutamyl-L-lysyl-D-alanyl-D-alanine + UDP | cytosol | 2.4.1.227 | g.3.peg.343 | -
glutamine synthetase (uaaGgla) | ATP + Ammonium + Undecaprenyl-diphospho-N-acetylmuramoyl-(N-acetylglucosamine)-L-alanyl-gamma-D-glutamyl-L-lysyl-D-alanyl-D-alanine → ADP + H+ + phosphate + Undecaprenyl-diphospho-N-acetylmuramoyl-(N-acetylglucosamine)-L-alanyl-D-isoglutaminyl-L-lysyl-D-alanyl-D-alanine | cytosol | 6.3.1.2, 6.3.5.- | g.3.peg.2724 or g.3.peg.3219 | -
Undecaprenyl diphosphate synthase | Farnesyl diphosphate + 8 Isopentenyl diphosphate → 8 Diphosphate + Undecaprenyl diphosphate | cytosol | 2.5.1, 2.5.1.31, 2.5.1. | g.3.peg.344 | -
URFGTT | 2-Octaprenyl-6-methoxy-1,4-benzoquinone + S-Adenosyl-L-methionine → 2-Octaprenyl-3-methyl-6-methoxy-1,4-benzoquinone + S-Adenosyl-L-homocysteine + H+ | cytosol | 2.1.1.163, 2.1.1.201 | g.3.peg.2161 | -

Genes: g.3.peg.2195, g.3.peg.888, g.3.peg.1573, g.3.peg.1319, g.3.peg.325, 1000565.3.peg.1815, g.3.peg.3219, g.3.peg.2724, g.3.peg.3667, g.3.peg.1944, g.3.peg.818, g.3.peg.2068, 1000565.3.peg.1437, 1000565.3.peg.335, g.3.peg.997, g.3.peg.246, g.3.peg.343, g.3.peg.103, g.3.peg.728, g.3.peg.215, g.3.peg.1073, g.3.peg.344, g.3.peg.821, g.3.peg.2161

Subsystem: Cell wall biosynthesis